EMBL GEMs Anaerosporobacter mobilis DSM 15930: Exchange and demand reactions
Organism: Anaerosporobacter mobilis DSM 15930
184 reactions.

Boundary reactions, extracellular space, both ways: D-Glucose; H2O; 1,4-alpha-D-glucan; 2',3'-Cyclic AMP; 2',3'-Cyclic CMP; 2',3'-Cyclic GMP; 2',3'-Cyclic UMP; H+; 2-Phosphoglycolate; L-Leucine; 3'-AMP; 3'-cmp; 3'-GMP; L-alanine-D-glutamate-meso-2,6-diaminoheptanedioate; 3'-UMP; L-Alanine; Chloride; L-alanine-D-glutamate-meso-2,6-diaminoheptanedioate-D-alanine; 5-Methylthio-D-ribose; 6-Phospho-D-gluconate; Dextrin; Starch; L-Arabinose; Alpha-L-Arabinan (3 subunits); Acetaldehyde; Acetate; Choline; Phosphate; Riboflavin; Ammonium; Adenine; L-Malate; D-Alanyl-D-alanine; L-Cysteine; D-Alanine; L-Glutamine; Glycine; L-Arginine; Allantoin; Cys-Gly; Maltose; Maltotriose; Starch n=1200 repeat units (300 repeat units amylose, 900 repeat units amylopectin, corresponds to potatoe starch); Amylose (n=300 repeat units, alpha-1,4-glc); N-Acetyl-D-glucosamine(anhydrous)N-Acetylmuramic acid; D Arabinose; Fe3+; Arbutin; L-Lysine; Ornithine; L-Ascorbate; Arsenite; Arsenate; Potassium; L-Proline; Cellobiose; Methanol; Alpha Methyl D glucoside; Beta Methylglucoside; Butyrate (n-C4:0); Benzoate; Calcium; 1,5-Diaminopentane; Cellulose (n=4 repeating units); Citrate; Magnesium; Mn2+; Co2+; Zinc; Succinate; Formate; Oxalate; CO2; Coenzyme A; Cu2+; O2; L-Glutamate; Cytidine; Dihydroxyacetone; Deoxyribose; D-Serine; Celluose (n=500 repeating units, beta-1,4 glc); D-Galacturonate; Ethanolamine; Ethanol; H2; Formaldehyde; Fe2+; Enterochelin; Fe-enterobactin; D-Fructose; Sn-Glycero-3-phosphoethanolamine; D-Galactose; Galactomannan(n=4 repeat units mannose, alpha-1,4 man); Galactomannan (n=600 repeat units mannose, alpha-1,4 man); Galactomannan(n=6 repeat units mannose, alpha-1,4 man); Reduced glutathione; Glucomannan (n=4 repeat units, glc beta-1,4 man); Glucomannan (n=600 repeat units, glc beta-1,4 man); Glucomannan (n=6 repeat units, glc beta-1,4 man); D-Glucuronate; Beta-1,3/1,4-glucan (Barley, n=1500, Glc beta1->3,4 Glc); Beta-1,3/1,4-glucan (Barley, n=6, Glc beta1->3,4 Glc); Beta-1,3/1,4-glucan (Barley, n=4, Glc beta1->3,4 Glc); Glycerol 3-phosphate; Glycine betaine; Glycolate; Glycogen (n=1500 repeat units) (glc alpha 1,4/6 glc); Glycerol; Guanosine; Oxidized glutathione; Hydrogen peroxide; Guanine; Hydrogen sulfide; Protoheme; 4-Hydroxyphenylacetate; Hydroquinone; Hypoxanthine; Taurine; L-Isoleucine; Alpha L Arabinan; Lactose; L-Lactate; Laminaribiose; Laminarin (n=30 repeat units, beta -1,3 glc); Maltotetraose; Mannotetraose; Two linked disacharide pentapeptide murein units (uncrosslinked, middle of chain); Two disacharide linked murein units, pentapeptide crosslinked tetrapeptide (A2pm->D-ala) (middle of chain); Two disacharide linked murein units, pentapeptide corsslinked tripeptide (A2pm->A2pm) (middle of chain); Three linked disacharide pentapeptide murein units (uncrosslinked, middle of chain); Three disacharide linked murein units (pentapeptide crosslinked tetrapeptide (A2pm->D-ala) tetrapeptide corsslinked tetrapeptide (A2pm->D-ala)) (middle of chain); Two disacharide linked murein units, tetrapeptide corsslinked tetrapeptide (A2pm->D-ala) (middle of chain); Three disacharide linked murein units (tetrapeptide crosslinked tetrapeptide (A2pm->D-ala) & tetrapeptide corsslinked tetrapeptide (A2pm->D-ala)) (middle of chain); Two linked disacharide pentapeptide and tetrapeptide murein units (uncrosslinked, middle of chain); Two linked disacharide tetrapeptide murein units (uncrosslinked, middle of chain); Two linked disacharide tetrapeptide and tripeptide murein units (uncrosslinked, middle of chain); Two linked disacharide pentapeptide and tripeptide murein units (uncrosslinked, middle of chain); Melibiose; L-Methionine; Molybdate; Undecaprenyl-diphospho-N-acetylmuramoyl-(N-acetylglucosamine)-L-ala-D-glu-meso-2,6-diaminopimeloyl-D-ala-D-ala; Undecaprenyl diphosphate; Methanesulfonate; NMN; Nitrite; Nitrate; Nitric oxide; Undecaprenyl diphosphate galactose-rhamnose-mannose-abequose-acetyl; L Ornithine.

Boundary reactions, extracellular space, both ways: Phthiocerol dimycocerosate A (Mtb); Propionate (n-C3:0); Putrescine; Pullulan (n=1200 repeat units, alpha-1,4 and alph-1,6 bounds); Pyridoxine; Pyruvate; Sulfate; L-Valine; Raffinose; Spermidine; Urea; D-Ribose; Salmochelin-S4-Fe-III; Salmochelin-S4; Sulfite; Sulfur; Toluene; Thiosulfate; Tetradecenoate (n-C14:1); Undecaprenyl phosphate; Uracil; Xanthine; Xanthosine; Xylan (12 backbone units, 3 glcur side chain); Xylan (4 backbone units, 1 glcur side chain); Xylan (8 backbone units, 2 glcur side chain); Xylotriose; D-Xylose; Xylobiose.

Boundary reactions, cytosol, leaves the system: 4-Hydroxy-benzyl alcohol; 5'-deoxyribose; Molybdate; (2R,4S)-2-methyl-2,3,3,4-tetrahydroxytetrahydrofuran; Siroheme.